Lipopolysaccharide Biosynthesis / Recycling in an organism that the file does not name
Subsystem of OptFlux repository model iPC815, a genome-scale metabolic model of an organism that the file does not name. It holds 29 reactions and 23 genes.

1. 3-deoxy -D-manno-octulosonic -acid 8-phosphate synthase, EC 2.5.1.55
   Phosphoenolpyruvate + D-arabinose 5-phosphate + H2O => Phosphate + 3-Deoxy-D-manno-octulosonate 8-phosphate  (cytosol)
   Genes: YPO2021

2. 3-deoxy-manno-octulosonate-8-phosphatase, EC 3.1.3.45
   H2O + 3-Deoxy-D-manno-octulosonate 8-phosphate => Phosphate + 3-Deoxy-D-manno-2-octulosonate  (cytosol)
   Genes: YPO3578

3. 3-deoxy-manno-octulosonate cytidylyltransferase, EC 2.7.7.38
   3-Deoxy-D-manno-2-octulosonate + CTP => Diphosphate + CMP-3-deoxy-D-manno-octulosonate  (cytosol)
   Genes: YPO1400

4. 3-deoxy-D-manno-octulosonic acid transferase, EC 2.4.99.13
   CMP-3-deoxy-D-manno-octulosonate + KDO-lipid IV(A) => CMP + H+ + KDO(2)-lipid IV(A)  (cytosol)
   Genes: YPO0055

5. KO-KDO tetra-acyl lipid A synthesis from KDO2 tetra-acyl lipid A
   O2 + 2-Oxoglutarate + KDO(2)-lipid IV(A) => CO2 + KO-KDO-LIPID A + Succinate  (cytosol)
   Genes: YPO1650

6. 3-deoxy-D-manno-octulosonic acid transferase, EC 2.4.99.12
   CMP-3-deoxy-D-manno-octulosonate + 2;3;23-Tetrakis(beta-hydroxymyristoyl)-D-glucosaminyl-1;6-beta-D-glucosamine 1;4-bisphosphate => CMP + H+ + KDO-lipid IV(A)  (cytosol)
   Genes: YPO0055

7. core oligosaccharide lipid A transport via ABC system (periplasm)
   core oligosaccharide lipid A [cytosol] + ATP [cytosol] + H2O [cytosol] => ADP [cytosol] + H+ [cytosol] + Phosphate [cytosol] + core oligosaccharide lipid A [periplasm]
   Genes: YPO1395

8. core oligosaccharide lipid A transport via vector (periplasm to extracellular)
   core oligosaccharide lipid A [periplasm] => core oligosaccharide lipid A [extracellular]

9. 4-amino-4-deoxy-L-arabinotransferase (LPS lipid A modification; periplasmic face of membrane))
   undecaprenyl phosphate-4-amino-4-deoxy-L-arabinose + core oligosaccharide lipid A => Undecaprenyl phosphate + 4-Amino-4-deoxy-L-arabinose modified core oligosaccharide lipid A  (periplasm)
   Genes: YPO2418

10. arabinose modified core oligosaccharide lipid A transport via vector (periplasm to extracellular)
   4-Amino-4-deoxy-L-arabinose modified core oligosaccharide lipid A [periplasm] => 4-Amino-4-deoxy-L-arabinose modified core oligosaccharide lipid A [extracellular]

11. enterobacterial common antigen transferase (flippase; cytoplasm to periplasm)
   Undecaprenyl-diphospho N-acetylglucosamine-N-acetylmannosaminuronate-N-acetamido-4;6-dideoxy-D-galactose [cytosol] => Undecaprenyl-diphospho N-acetylglucosamine-N-acetylmannosaminuronate-N-acetamido-4;6-dideoxy-D-galactose [periplasm]
   Genes: YPO3858

12. enterobacterial common antigen polymerase (periplasm)
   (enterobacterial common antigen)x2 undecaprenyl-diphosphate + Undecaprenyl-diphospho N-acetylglucosamine-N-acetylmannosaminuronate-N-acetamido-4;6-dideoxy-D-galactose => Undecaprenyl diphosphate + H+ + (enterobacterial common antigen)x3 undecaprenyl-diphosphate  (periplasm)
   Genes: YPO3856 and YPO3865

13. enterobacterial common antigen polymerase (periplasm)
   Undecaprenyl-diphospho N-acetylglucosamine-N-acetylmannosaminuronate-N-acetamido-4;6-dideoxy-D-galactose + (enterobacterial common antigen)x3 undecaprenyl-diphosphate => Undecaprenyl diphosphate + (enterobacterial common antigen)x4 undecaprenyl-diphosphate + H+  (periplasm)
   Genes: YPO3856 and YPO3865

14. enterobacterial common antigen polymerase (periplasm)
   2 Undecaprenyl-diphospho N-acetylglucosamine-N-acetylmannosaminuronate-N-acetamido-4;6-dideoxy-D-galactose => Undecaprenyl diphosphate + (enterobacterial common antigen)x2 undecaprenyl-diphosphate + H+  (periplasm)
   Genes: YPO3856 and YPO3865

15. UDP-N-acetylglucosamine acyltransferase, EC 2.3.1.129
   (R)-3-Hydroxytetradecanoyl-[acyl-carrier protein] + UDP-N-acetyl-D-glucosamine <=> UDP-3-O-(3-hydroxytetradecanoyl)-N-acetylglucosamine + acyl carrier protein  (cytosol)
   Genes: YPO1600 and YPO1056

16. UDP-3-O-acetylglucosamine deacetylase, EC 3.5.1.108
   UDP-3-O-(3-hydroxytetradecanoyl)-N-acetylglucosamine + H2O => UDP-3-O-(3-hydroxytetradecanoyl)-D-glucosamine + Acetate  (cytosol)
   Genes: YPO0561

17. UDP-3-O-(3-hydroxymyristoyl)glucosamine acyltransferase, EC 2.3.1.191
   (R)-3-Hydroxytetradecanoyl-[acyl-carrier protein] + UDP-3-O-(3-hydroxytetradecanoyl)-D-glucosamine => H+ + UDP-2;3-bis(3-hydroxytetradecanoyl)glucosamine + acyl carrier protein  (cytosol)
   Genes: YPO1054

18. UDP-sugar hydrolase, EC 3.6.1.54
   UDP-2;3-bis(3-hydroxytetradecanoyl)glucosamine + H2O => 2;3-Bis(3-hydroxytetradecanoyl)-beta-D-glucosaminyl 1-phosphate + 2 H+ + UMP  (cytosol)
   Genes: YPO3075

19. Lipid A disaccaride synthase, EC 2.4.1.182
   2;3-Bis(3-hydroxytetradecanoyl)-beta-D-glucosaminyl 1-phosphate + UDP-2;3-bis(3-hydroxytetradecanoyl)glucosamine => H+ + UDP + Lipid A Disaccharide  (cytosol)
   Genes: YPO1057

20. Tetraacyldisaccharide 4kinase, EC 2.7.1.130
   ATP + Lipid A Disaccharide => ADP + H+ + 2;3;23-Tetrakis(beta-hydroxymyristoyl)-D-glucosaminyl-1;6-beta-D-glucosamine 1;4-bisphosphate  (cytosol)
   Genes: YPO1396

21. UDP-glucuronate C-4 decarboxylase, EC 1.1.1.305
   NAD+ + UDP-D-glucuronate => CO2 + NADH + UDP-4-keto-pyranose  (cytosol)
   Genes: YPO2420

22. UDP-4-ketopentose:UDP-4-amino-4-deoxy-L-arabinose aminotransferase, EC 2.6.1.87
   L-Glutamate + UDP-4-keto-pyranose <=> uridine 5-diphospho-{beta}-4-deoxy-4-amino-L-arabinose + 2-Oxoglutarate  (cytosol)
   Genes: YPO2422

23. KO-KDO penta-acyl lipid A synthesis from KDO2 penta-acyl lipid A
   O2 + 2-Oxoglutarate + KDO2-(lauroyl)-lipid4 => CO2 + KO-KDO-pentaacyl-lipid4 + Succinate  (cytosol)
   Genes: YPO1650

24. UDP-L-Ara4N formyltransferase, EC 2.1.2.13
   uridine 5-diphospho-{beta}-4-deoxy-4-amino-L-arabinose + 10-Formyltetrahydrofolate => H+ + uridine 5-diphospho-{beta}-4-deoxy-4-formamido-L-arabinose + 5;6;7;8-Tetrahydrofolate  (cytosol)
   Genes: YPO2420

25. undecaprenyl phosphate-L-Ara4FN transferase
   Undecaprenyl phosphate + uridine 5-diphospho-{beta}-4-deoxy-4-formamido-L-arabinose => UDP + undecaprenyl phosphate-4-amino-4-formyl-L-arabinose  (cytosol)
   Genes: YPO2421

26. D-glycero-D-manno-heptose 7-phosphate kinase
   ATP + D-glycero-D-manno-heptose 7-phosphate => ADP + H+ + D-Glycero-D-manno-heptose 1;7-bisphosphate  (cytosol)
   Genes: YPO0654

27. D-glycero-D-manno-heptose 1;7-bisphosphate phosphatase
   D-Glycero-D-manno-heptose 1;7-bisphosphate + H2O => Phosphate + D-Glycero-D-manno-heptose 1-phosphate  (cytosol)
   Genes: YPO1074

28. D-glycero-D-manno-hepose 1-phosphate adenyltransferase, EC 2.7.7.70
   H+ + ATP + D-Glycero-D-manno-heptose 1-phosphate => Diphosphate + ADP-D-glycero-D-manno-heptose  (cytosol)
   Genes: YPO0654

29. ADP-D-glycero-D-manno-heptose epimerase, EC 5.1.3.20
   ADP-D-glycero-D-manno-heptose => ADP-L-glycero-D-manno-heptose  (cytosol)
   Genes: YPO0058

Genes: YPO1396, YPO3075, YPO0654, YPO2021, YPO3578, YPO3856, YPO3865, YPO1650, YPO1074, YPO1395, YPO3858, YPO2420, YPO2421, YPO1057, YPO1400, YPO0055, YPO1600, YPO1056, YPO2422, YPO0561, YPO0058, YPO1054, YPO2418